One subsystem of AGORA2 Enterococcus faecalis B1532, a genome-scale metabolic model of Enterococcus faecalis B1532, version 2.01: 6 reactions and 7 genes.

1. Alkaline Phosphatase (Fostamatinib)
   O2 + R788 (Fostamatinib) → CO2 + H+ + phosphate + R406  (cytosol)
   Genes: 1157344.3.2805.peg

2. Chloramphenicol Microbiota nitroreduction
   Chloramphenicol + H+ + NADPH ⇌ H2O + NADP+ + Nitrosochloramphenicol  (cytosol)
   Genes: 1157344.3.387.peg

3. Clonazepam Microbiota nitroreduction
   Clonazepam + 3 H+ + 3 NADPH ⇌ 7-Aminoclonazepam + 2 H2O + 3 NADP+  (cytosol)
   Genes: 1157344.3.387.peg

4. Cytidine Deaminase (Gemcitabine)
   Gemcitabine + H2O + H+ → 2,2-Difluorodeoxyuridine + Ammonium  (cytosol)
   Genes: 1157344.3.172.peg

5. Cytosine Deaminase (5-Fluorocytosine)
   5-Fluorocytosine + H2O + H+ → 5-Fluorouracil + Ammonium  (cytosol)
   Genes: 1157344.3.1024.peg or 1157344.3.1025.peg or 1157344.3.363.peg or 1157344.3.375.peg

6. Nitrazepam Microbiota nitroreduction
   3 H+ + 3 NADPH + Nitrazepam, Benzalin, Neozepam ⇌ 7-Amino Nitrozepam + 2 H2O + 3 NADP+  (cytosol)
   Genes: 1157344.3.387.peg

Genes: 1157344.3.2805.peg, 1157344.3.387.peg, 1157344.3.172.peg, 1157344.3.1024.peg, 1157344.3.1025.peg, 1157344.3.363.peg, 1157344.3.375.peg

Subsystem: Drug metabolism